One subsystem of Lactobacillus rhamnosus strain Lrh39 (Tjmoutinho/Lactobacillus), a genome-scale metabolic model of Lacticaseibacillus rhamnosus: 19 reactions and 29 genes.
The model file names no subsystems; reactions are grouped by the subsystem or pathway that their identifiers have in BiGG, VMH, KEGG or MetaCyc, so a group may be only a fragment of its pathway.

reaction | equation | compartment | EC | gene rule | PMID
beta-D-Glucose:NAD+ 1-oxoreductase | NAD + beta-D-Glucose ⇌ NADH + H+ + Gluconolactone | cytosol | 1.1.1.118, 1.1.1.47 | 47715_._278_._peg_._2961 or 47715_._278_._peg_._2961 | -
beta-D-Glucose:NADP+ 1-oxoreductase | NADP + beta-D-Glucose ⇌ NADPH + H+ + Gluconolactone | cytosol | 1.1.1.119, 1.1.1.47 | 47715_._278_._peg_._2961 or 47715_._278_._peg_._2961 | -
ATP:D-ribose 5-phosphotransferase | ATP + D-Ribose ⇌ ADP + H+ + ribose-5-phosphate | cytosol | 2.7.1.15 | 47715_._278_._peg_._396 | -
ATP:D-ribose-5-phosphate diphosphotransferase | ATP + ribose-5-phosphate ⇌ AMP + H+ + PRPP | cytosol | 2.7.6.1 | 47715_._278_._peg_._1984 or 47715_._278_._peg_._465 | -
Sedoheptulose-7-phosphate:D-glyceraldehyde-3-phosphate glycolaldehyde transferase | Glyceraldehyde3-phosphate + Sedoheptulose7-phosphate ⇌ ribose-5-phosphate + D-Xylulose5-phosphate | cytosol | 2.2.1.1 | 47715_._278_._peg_._147 or 47715_._278_._peg_._146 | -
D-Ribose 1,5-phosphomutase | Ribose 1-phosphate ⇌ ribose-5-phosphate | cytosol | 5.4.2.2, 5.4.2.7 | 47715_._278_._peg_._629 or 47715_._278_._peg_._918 | -
D-Ribulose-5-phosphate 3-epimerase | D-Ribulose5-phosphate ⇌ D-Xylulose5-phosphate | cytosol | 5.1.3.1 | (47715_._278_._peg_._514 or 47715_._278_._peg_._846) or (47715_._278_._peg_._1826 or 47715_._278_._peg_._2183 or 47715_._278_._peg_._797) | -
D-Xylulose 5-phosphate D-glyceraldehyde-3-phosphate-lyase (adding phosphate; acetyl-phosphate-forming) | Phosphate + D-Xylulose5-phosphate → H2O + Glyceraldehyde3-phosphate + Acetylphosphate | cytosol | 4.1.2.22, 4.1.2.9 | 47715_._278_._peg_._564 | -
2-dehydro-3-deoxy-D-gluconate-6-phosphate D-glyceraldehyde-3-phosphate-lyase | 2-Keto-3-deoxy-6-phosphogluconate ⇌ Pyruvate + Glyceraldehyde3-phosphate | cytosol | 4.1.2.-, 4.1.2.14 | (47715_._278_._peg_._1768 or 47715_._278_._peg_._1776) and 47715_._278_._peg_._1768 | -
sedoheptulose-7-phosphate:D-glyceraldehyde-3-phosphate glyceronetransferase | Glyceraldehyde3-phosphate + Sedoheptulose7-phosphate ⇌ D-fructose-6-phosphate + D-Erythrose4-phosphate | cytosol | 2.2.1.2 | 47715_._278_._peg_._177 or 47715_._278_._peg_._2023 or 47715_._278_._peg_._515 | -
2-deoxy-D-ribose-5-phosphate acetaldehyde-lyase (D-glyceraldehyde-3-phosphate-forming) | deoxyribose-5-phosphate ⇌ Acetaldehyde + Glyceraldehyde3-phosphate | cytosol | 4.1.2.4 | 47715_._278_._peg_._412 or 47715_._278_._peg_._628 | -
ATP:2-dehydro-3-deoxy-D-gluconate 6-phosphotransferase | ATP + 2-keto-3-deoxygluconate ⇌ ADP + H+ + 2-Keto-3-deoxy-6-phosphogluconate | cytosol | 2.7.1.178, 2.7.1.45 | 47715_._278_._peg_._2579 or 47715_._278_._peg_._392 | -
ATP:(R)-glycerate 2-phosphotransferase | ATP + Glycerate ⇌ ADP + H+ + 2-Phospho-D-glycerate | cytosol | 2.7.1.-, 2.7.1.165, 2.7.1.31 | 47715_._278_._peg_._2668 | -
2-Deoxy-D-ribose 1-phosphate 1,5-phosphomutase | deoxyribose-1-phosphate ⇌ deoxyribose-5-phosphate | cytosol | 5.4.2.7 | 47715_._278_._peg_._629 | -
Deoxyribokinase | ADP + H+ + deoxyribose-5-phosphate ⇌ ATP + Thyminose | cytosol | 2.7.1.15 | 47715_._278_._peg_._396 | -
ATP:D-Gluconate 6-phosphotransferase | ATP + GLCN ⇌ ADP + H+ + 6-Phospho-D-gluconate | cytosol | 2.7.1.12 | 47715_._278_._peg_._1890 or 47715_._278_._peg_._1890 | -
6-Phospho-D-gluconate:NADP+ 2-oxidoreductase (decarboxylating) | NADP + 6-Phospho-D-gluconate → NADPH + CO2 + D-Ribulose5-phosphate | cytosol | 1.1.1.351, 1.1.1.44 | 47715_._278_._peg_._1891 or 47715_._278_._peg_._2267 | -
beta-D-Glucose-6-phosphate:NADP+ 1-oxoreductase | NADP + beta-D-Glucose 6-phosphate ⇌ NADPH + H+ + 6-phospho-D-glucono-1-5-lactone | cytosol | 1.1.1.49 | 47715_._278_._peg_._2496 | -
6-Phospho-D-glucono-1,5-lactone lactonohydrolase | H2O + 6-phospho-D-glucono-1-5-lactone → H+ + 6-Phospho-D-gluconate | cytosol | 3.1.1.31 | 47715_._278_._peg_._996 | -

Genes: 47715_._278_._peg_._2961, 47715_._278_._peg_._1768, 47715_._278_._peg_._1776, 47715_._278_._peg_._396, 47715_._278_._peg_._2579, 47715_._278_._peg_._392, 47715_._278_._peg_._514, 47715_._278_._peg_._846, 47715_._278_._peg_._1826, 47715_._278_._peg_._2183, 47715_._278_._peg_._797, 47715_._278_._peg_._2668, 47715_._278_._peg_._996, 47715_._278_._peg_._177, 47715_._278_._peg_._2023, 47715_._278_._peg_._515, 47715_._278_._peg_._629, 47715_._278_._peg_._412, 47715_._278_._peg_._628, 47715_._278_._peg_._1984, 47715_._278_._peg_._465, 47715_._278_._peg_._1891, 47715_._278_._peg_._2267, 47715_._278_._peg_._564, 47715_._278_._peg_._147, 47715_._278_._peg_._146, 47715_._278_._peg_._1890, 47715_._278_._peg_._2496, 47715_._278_._peg_._918

Subsystem: Pentose phosphate pathway